1120942.4 (emmamglass/ProbioticsAndWomensHealth): Drug metabolism - other enzymes
Organism: Schaalia georgiae DSM 6843
8 reactions and 8 genes.
The model file names no subsystems; reactions are grouped by the subsystem or pathway that their identifiers have in BiGG, VMH, KEGG or MetaCyc, so a group may be only a fragment of its pathway.
The model names genes by KEGG entries, such as air:NCTC12972_01244. These are probably homologs, not this organism's own genes.

reaction | equation | compartment | EC | gene rule | PMID
5'-deoxy-5-fluorouridine:phosphate deoxy-alpha-D-ribosyltransferase | 5-FU + 5-Deoxyribose-1-phosphate → Doxifluridine + Phosphate | cytosol | 2.4.2.4 | air:NCTC12972_01244 | -
5'-deoxy-5-fluorocytidine aminohydrolase | 5'-Deoxy-5-fluorocytidine + H2O + H+ ⇌ Doxifluridine + NH3 | cytosol | 3.5.4.5 | soo:FBF35_08375 | -
5-fluorodeoxyuridine:phosphate deoxy-alpha-D-ribosyltransferase | deoxyribose-1-phosphate + 5-FU → Floxuridine + Phosphate | cytosol | 2.4.2.4 | air:NCTC12972_01244 | -
6-Methylthiopurine 5'-Monophosphate Ribonucleotide:Diphosphate Phospho-D-Ribosyltransferase | 6-Methylmercaptopurine + PRPP ⇌ 6-Methylthioinosine-5'-monophosphate + PPi + H+ | cytosol | 2.4.2.8 | soo:FBF35_01575 | -
6-Thioinosine 5'-Monophosphate:Diphosphate Phospho-D-Ribosyltransferase | Mercaptopurine + PRPP ⇌ 6-Thioinosine 5'-monophosphate + PPi + H+ | cytosol | 2.4.2.8 | soo:FBF35_01575 | -
6-thioinosine 5'-monophosphate:NAD+ oxidoreductase | 6-Thioinosine 5'-monophosphate + H2O + NAD ⇌ 6-Thioxanthine 5'-monophosphate + NADH + H+ | cytosol | 1.1.1.205 | amy:ADJ76_00650 or soo:FBF35_08410 | -
6-Thioxanthine 5'-Monophosphate:L-Glutamine Amido-Ligase (Amp-Forming) | 6-Thioxanthine 5'-monophosphate + H2O + ATP + L-Glutamine ⇌ 6-Thioguanosine monophosphate + PPi + AMP + L-Glutamate + 3 H+ | cytosol | 6.3.5.2 | aaci:ASQ49_03360 or soo:FBF35_02440 or soo:FBF35_03220 | -
6-Thioguanosine Monophosphate:Diphosphate Phospho-D-Ribosyltransferase | Thioguanine + PRPP ⇌ PPi + H+ + 6-Thioguanosine monophosphate | cytosol | 2.4.2.8 | soo:FBF35_01575 | -

Genes: aaci:ASQ49_03360, soo:FBF35_02440, soo:FBF35_03220, air:NCTC12972_01244, amy:ADJ76_00650, soo:FBF35_08410, soo:FBF35_08375, soo:FBF35_01575